glycolysis III (from glucose) in an organism or community that the file does not name
Subsystem of Generated from BioCyc Pathway/Genome Database (eriwitt/HelpColForPTools), a genome-scale metabolic model of an organism or community that the file does not name. It holds 13 reactions and 10 genes.

reaction | equation | compartment | EC | gene rule | PMID
6PFRUCTPHOS-RXN | ATP + beta-D-fructofuranose 6-phosphate → H+ + ADP + beta-D-fructose 1,6-bisphosphate | CCO-CYTOSOL | 2.7.1.11 | (Swol_1170) or (Swol_2041) | -
1,6-Diphosphofructose aldolase | beta-D-fructose 1,6-bisphosphate ⇌ glycerone phosphate + D-glyceraldehyde 3-phosphate | CCO-CYTOSOL | 4.1.2.13 | Swol_2411 | -
D-Glyceraldehyde-3-phosphate ketol-isomerase | D-glyceraldehyde 3-phosphate ⇌ glycerone phosphate | CCO-CYTOSOL | 5.3.1.1 | Swol_0274 | -
D-Glyceraldehyde-3-phosphate:NAD+ oxidoreductase(phosphorylating) | D-glyceraldehyde 3-phosphate + phosphate + NAD+ ⇌ H+ + 3-phospho-D-glyceroyl-phosphate + NADH | CCO-CYTOSOL | 1.2.1.12 | Swol_0272 | -
ATP:3-phospho-D-glycerate 1-phosphotransferase | 3-phospho-D-glycerate + ATP ⇌ 3-phospho-D-glyceroyl-phosphate + ADP | CCO-CYTOSOL | 2.7.2.3 | Swol_0273 | -
2PGADEHYDRAT-RXN | 2-phospho-D-glycerate ⇌ phosphoenolpyruvate + H2O | CCO-CYTOSOL | 4.2.1.11 | Swol_0276 | -
ATP:pyruvate O2-phosphotransferase | H+ + phosphoenolpyruvate + ADP → pyruvate + ATP | CCO-CYTOSOL | 2.7.1.40 | Swol_2040 | -
ATP:D-glucose 6-phosphotransferase | D-glucopyranose + ATP → D-glucopyranose 6-phosphate + ADP + H+ | CCO-CYTOSOL | 2.7.1.1, 2.7.1.2 | Swol_0259 | -
GLUCOKIN-RXN-ALPHA-GLUCOSE/ATP//D-glucopyranose-6-phosphate/ADP/PROTON.58. | alpha-D-glucopyranose + ATP → D-glucopyranose 6-phosphate + ADP + H+ | CCO-CYTOSOL | 2.7.1.1, 2.7.1.2 | Swol_0259 | -
GLUCOKIN-RXN-GLC/ATP//D-glucopyranose-6-phosphate/ADP/PROTON.48. | beta-D-glucopyranose + ATP → D-glucopyranose 6-phosphate + ADP + H+ | CCO-CYTOSOL | 2.7.1.1, 2.7.1.2 | Swol_0259 | -
2-Phospho-D-glycerate 2,3-phosphomutase | 2-phospho-D-glycerate ⇌ 3-phospho-D-glycerate | CCO-CYTOSOL | 5.4.2.11 | Swol_1301 | -
RXN-15511 | a [protein]-L-histidine + 2,3-diphospho-D-glycerate ⇌ a [protein]-Npi-phospho-L-histidine + 3-phospho-D-glycerate | CCO-CYTOSOL | - | Swol_1301 | -
RXN-15510 | a [protein]-Npi-phospho-L-histidine + 2-phospho-D-glycerate ⇌ a [protein]-L-histidine + 2,3-diphospho-D-glycerate | CCO-CYTOSOL | - | Swol_1301 | -